flavin biosynthesis III (fungi) in Dyadobacter sp. SG02
Subsystem of Dyadobacter_sp_SG02 (AuReMe/HoloInteract), a genome-scale metabolic model of Dyadobacter sp. SG02. It holds 7 reactions and 5 genes.

1. bifunctional 3,4-dihydroxy-2-butanone-4-phosphate synthase/GTP cyclohydrolase II (DIOHBUTANONEPSYN-RXN)
   D-ribulose 5-phosphate -> H+ + formate + 1-deoxy-L-glycero-tetrulose 4-phosphate  (cytosol)
   Genes: BMW93_RS11900

2. 6,7-dimethyl-8-ribityllumazine synthase (LUMAZINESYN-RXN)
   5-amino-6-(D-ribitylamino)uracil + 1-deoxy-L-glycero-tetrulose 4-phosphate -> H+ + 6,7-dimethyl-8-(1-D-ribityl)lumazine + phosphate + 2 H2O  (cytosol)
   Genes: BMW93_RS12830

3. riboflavin synthase (RIBOFLAVIN-SYN-RXN)
   2 6,7-dimethyl-8-(1-D-ribityl)lumazine + H+ -> 5-amino-6-(D-ribitylamino)uracil + riboflavin  (cytosol)
   Genes: BMW93_RS08890

4. bifunctional riboflavin kinase/FAD synthetase (RIBOFLAVINKIN-RXN)
   ATP + riboflavin -> FMN + ADP + H+  (cytosol)
   Genes: BMW93_RS13585

5. bifunctional riboflavin kinase/FAD synthetase (FADSYN-RXN)
   FMN + ATP + H+ <-> FAD + diphosphate  (cytosol)
   Genes: BMW93_RS13585

6. bifunctional 3,4-dihydroxy-2-butanone-4-phosphate synthase/GTP cyclohydrolase II (GTP-CYCLOHYDRO-II-RXN)
   4 H2O + GTP -> 3 H+ + 2 phosphate + 2,5-diamino-6-(5-phospho-D-ribosylamino)pyrimidin-4(3H)-one + formate  (cytosol)
   Genes: BMW93_RS11900

7. 2,5-diamino-6-(5-phosphoribitylamino)pyrimidin-4(3H)-one deaminase (RXN-10058)
   H+ + 2,5-diamino-6-(5-phospho-D-ribitylamino)pyrimidin-4(3H)-one + H2O -> 5-amino-6-(5-phospho-D-ribitylamino)uracil + ammonium  (cytosol)
   Genes: BMW93_RS19160